A KEGG organism pathway
Organism: Bacillus caldolyticus (Prokaryotes > Bacteria > Bacilli > Geobacillus) (part 2 of 2)
The steps and any description are KEGG's general ones. This genome's genes are matched to them by orthology.

Further reactions:
3-Oxopropanoate <=> Acetyl-CoA. 3-Oxopropanoate + CoA + NAD+ <=> Acetyl-CoA + CO2 + NADH + H+ (R00705, EC 1.2.1.18, 1.2.1.27). Catalysed by malonate-semialdehyde dehydrogenase (acetylating) / methylmalonate-semialdehyde dehydrogenase: mmsA (CWI35_00545).
3-Oxopropanoate <=> Acetyl-CoA. 3-Oxopropanoate + CoA + NADP+ <=> Acetyl-CoA + CO2 + NADPH + H+ (R00706, EC 1.2.1.18). Catalysed by malonate-semialdehyde dehydrogenase (acetylating) / methylmalonate-semialdehyde dehydrogenase: mmsA.
D-Fructose 6-phosphate <=> D-Fructose 1,6-bisphosphate. ATP + D-Fructose 6-phosphate <=> ADP + D-Fructose 1,6-bisphosphate (R00756, EC 2.7.1.11). Catalysed by 6-phosphofructokinase 1: pfkA (CWI35_14500).
Oxaloacetate <=> Phosphoenolpyruvate. ATP + Oxaloacetate <=> ADP + Phosphoenolpyruvate + CO2 (R00341, EC 4.1.1.49). Catalysed by phosphoenolpyruvate carboxykinase (ATP): pckA (CWI35_13985).
Nitrate <=> Nitrite. Nitrate + Hydroquinone <=> Nitrite + Quinone + H2O (R09497, EC 1.7.5.1). Catalysed by nitrate reductase / nitrite oxidoreductase, alpha subunit: CWI35_01055; nitrate reductase / nitrite oxidoreductase, beta subunit: narH; nitrate reductase gamma subunit: narI.
Thiosulfate <=> Tetrathionate. 2 Thiosulfate + Decylubiquinone <=> Tetrathionate + Decylubiquinol (R07177, EC 1.8.5.2). Catalysed by thiosulfate dehydrogenase (quinone) large subunit: CWI35_17765.
Nitric oxide <=> Nitrous oxide. 2 Nitric oxide + 2 Ferrocytochrome c + 2 H+ <=> Nitrous oxide + 2 Ferricytochrome c + H2O (R00294, EC 1.7.2.5). Catalysed by nitric oxide reductase subunit B: CWI35_06380.
Acetaldehyde <=> Acetate. Acetaldehyde + NAD+ + H2O <=> Acetate + NADH + H+ (R00710, EC 1.2.1.3). Catalysed by aldehyde dehydrogenase (NAD+): CWI35_00235.
Acetaldehyde <=> Acetate. Acetaldehyde + NADP+ + H2O <=> Acetate + NADPH + H+ (R00711, EC 1.2.1.-). Catalysed by aldehyde dehydrogenase: CWI35_06495, CWI35_11910.
Glycolate <=> Glyoxylate. Glycolate + Oxygen <=> Glyoxylate + Hydrogen peroxide (R00475, EC 1.1.3.15). Catalysed by glycolate dehydrogenase FAD-linked subunit: CWI35_00340, CWI35_02480; glycolate dehydrogenase FAD-binding subunit: CWI35_02490; glycolate dehydrogenase iron-sulfur subunit: CWI35_00345, CWI35_02485.
Glycolate <=> Glyoxylate. Glycolate + Acceptor <=> Glyoxylate + Reduced acceptor (R00476, EC 1.1.99.14). Catalysed by glycolate dehydrogenase FAD-linked subunit: CWI35_00340, CWI35_02480; glycolate dehydrogenase FAD-binding subunit: CWI35_02490; glycolate dehydrogenase iron-sulfur subunit: CWI35_00345, CWI35_02485.
Glycolate <=> Glyoxylate. Glycolate + NAD+ <=> Glyoxylate + NADH + H+ (R00717, EC 1.1.1.26). Catalysed by glyoxylate reductase: CWI35_13170.
Succinate <=> Succinyl-CoA. Succinyl-CoA + Acetate <=> Acetyl-CoA + Succinate (R10343, EC 2.8.3.18). Catalysed by succinyl-CoA:acetate CoA-transferase: CWI35_13825.
(S)-Malate <=> Glyoxylate. (S)-Malate + CoA <=> Acetyl-CoA + H2O + Glyoxylate (R00472, EC 2.3.3.9). Catalysed by malate synthase: CWI35_02475.
Pyruvate <=> Phosphoenolpyruvate. ATP + Pyruvate <=> ADP + Phosphoenolpyruvate (R00200, EC 2.7.1.40). Catalysed by pyruvate kinase: CWI35_12920, pyk (CWI35_14505).
Pyruvate <=> Acetyl-CoA. Pyruvate + CoA + NAD+ <=> Acetyl-CoA + CO2 + NADH + H+ (R00209, EC 1.2.1.104). Catalysed by pyruvate dehydrogenase E1 component subunit alpha: pdhA (CWI35_04935), pdhA (CWI35_11765); pyruvate dehydrogenase E1 component subunit beta: CWI35_04930; dihydrolipoyl dehydrogenase: lpdA (CWI35_04920), lpdA (CWI35_16520); pyruvate dehydrogenase E2 component (dihydrolipoyllysine-residue acetyltransferase): CWI35_04925, CWI35_11760.
(S)-3-Hydroxybutanoyl-CoA <=> Acetoacetyl-CoA. (S)-3-Hydroxybutanoyl-CoA + NADP+ <=> Acetoacetyl-CoA + NADPH + H+ (R01976, EC 1.1.1.157). Catalysed by 3-hydroxybutyryl-CoA dehydrogenase: CWI35_00240, CWI35_03625, CWI35_11055.
Adipyl-CoA <=> 5-Carboxy-2-pentenoyl-CoA. Adipyl-CoA + FAD <=> 5-Carboxy-2-pentenoyl-CoA + FADH2 (R06943, EC 1.3.99.-). Catalysed by acyl-CoA dehydrogenase: CWI35_09385.
L-Glutamate <=> L-Glutamine. 2 L-Glutamate + NADP+ <=> L-Glutamine + 2-Oxoglutarate + NADPH + H+ (R00114, EC 1.4.1.13). Catalysed by glutamate synthase (NADPH) large chain: CWI35_03070; glutamate synthase (NADPH) small chain: CWI35_03065.
L-Glutamate <=> 2-Oxoglutarate. L-Glutamate + NAD+ + H2O <=> 2-Oxoglutarate + Ammonia + NADH + H+ (R00243, EC 1.4.1.2). Catalysed by glutamate dehydrogenase: CWI35_09435, CWI35_17235.
2-Oxoglutarate <=> Succinyl-CoA. 2-Oxoglutarate + CoA + NAD+ <=> Succinyl-CoA + CO2 + NADH + H+ (R08549, EC 1.2.1.105). Catalysed by 2-oxoglutarate dehydrogenase E1 component: CWI35_05110; dihydrolipoyl dehydrogenase: lpdA; 2-oxoglutarate dehydrogenase E2 component (dihydrolipoamide succinyltransferase): CWI35_05105.
L-Glutamyl-tRNA(Glu) <=> (S)-4-Amino-5-oxopentanoate. L-Glutamyl-tRNA(Glu) + NADPH + H+ <=> (S)-4-Amino-5-oxopentanoate + tRNA(Glu) + NADP+ (R04109, EC 1.2.1.70). Catalysed by glutamyl-tRNA reductase: CWI35_15010.
(S)-4-Amino-5-oxopentanoate <=> 5-Aminolevulinate. 5-Aminolevulinate <=> (S)-4-Amino-5-oxopentanoate (R02272, EC 5.4.3.8). Catalysed by glutamate-1-semialdehyde 2,1-aminomutase: CWI35_07705, hemL (CWI35_15035).
5-Aminolevulinate <=> Porphobilinogen. 2 5-Aminolevulinate <=> Porphobilinogen + 2 H2O (R00036, EC 4.2.1.24). Catalysed by porphobilinogen synthase: CWI35_15030.
Porphobilinogen <=> Hydroxymethylbilane. 4 Porphobilinogen + H2O <=> Hydroxymethylbilane + 4 Ammonia (R00084, EC 2.5.1.61). Catalysed by hydroxymethylbilane synthase: CWI35_15020.
Hydroxymethylbilane <=> Uroporphyrinogen III. Hydroxymethylbilane <=> Uroporphyrinogen III + H2O (R03165, EC 4.2.1.75). Catalysed by uroporphyrinogen-III synthase: CWI35_01030, CWI35_15025.
Uroporphyrinogen III <=> Precorrin 2. 2 S-Adenosyl-L-methionine + Uroporphyrinogen III <=> 2 S-Adenosyl-L-homocysteine + Precorrin 2 (R03194, EC 2.1.1.107). Catalysed by uroporphyrin-III C-methyltransferase: cobA (CWI35_01220), cobA (CWI35_08015).
Isocitrate <=> Glyoxylate. Isocitrate <=> Succinate + Glyoxylate (R00479, EC 4.1.3.1). Catalysed by isocitrate/methylisocitrate lyase: CWI35_06785.
3-Phospho-D-glycerate <=> 3-Phosphonooxypyruvate. 3-Phospho-D-glycerate + NAD+ <=> 3-Phosphonooxypyruvate + NADH + H+ (R01513, EC 1.1.1.95). Catalysed by D-3-phosphoglycerate dehydrogenase / 2-oxoglutarate reductase: CWI35_17160.
Glycerone phosphate <=> Methylglyoxal. Glycerone phosphate <=> Methylglyoxal + Orthophosphate (R01016, EC 4.2.3.3). Catalysed by methylglyoxal synthase: CWI35_17510.
D-Ribose 5-phosphate <=> 5-Phospho-alpha-D-ribose 1-diphosphate. ATP + D-Ribose 5-phosphate <=> AMP + 5-Phospho-alpha-D-ribose 1-diphosphate (R01049, EC 2.7.6.1). Catalysed by ribose-phosphate pyrophosphokinase: CWI35_10270.
Glutaryl-CoA <=> Glutaconyl-1-CoA. Glutaryl-CoA + Acceptor <=> Glutaconyl-1-CoA + Reduced acceptor (R05579, EC 1.3.99.32). Catalysed by glutaryl-CoA dehydrogenase (non-decarboxylating): CWI35_07850.
D-Lysine <=> 6-Amino-2-oxohexanoate. D-Lysine + 2-Oxo acid <=> 6-Amino-2-oxohexanoate + D-Amino acid (R02851, EC 2.6.1.21). Catalysed by D-alanine transaminase: dat (CWI35_06805).
L-Serine <=> O-Acetyl-L-serine. L-Serine + Acetyl-CoA <=> O-Acetyl-L-serine + CoA (R00586, EC 2.3.1.30). Catalysed by serine O-acetyltransferase: cysE (CWI35_09990).
Hydrogen sulfide + O-Acetyl-L-serine <=> Acetate + L-Cysteine. O-Acetyl-L-serine + Hydrogen sulfide <=> L-Cysteine + Acetate (R00897, EC 2.5.1.47). Catalysed by cysteine synthase: cysK (CWI35_02525), cysK (CWI35_10145).
L-Serine <=> 5,10-Methylenetetrahydromethanopterin. L-Serine + 5,6,7,8-Tetrahydromethanopterin <=> 5,10-Methylenetetrahydromethanopterin + Glycine + H2O (R09099, EC 2.1.2.1). Catalysed by glycine hydroxymethyltransferase: CWI35_11195.
2-Phospho-D-glycerate <=> 3-Phospho-D-glycerate (R01518, EC 5.4.2.12). Catalysed by 2,3-bisphosphoglycerate-independent phosphoglycerate mutase: CWI35_12700.
alpha-D-Glucose 6-phosphate <=> beta-D-Fructose 6-phosphate (R02740, EC 5.3.1.9). Catalysed by glucose-6-phosphate isomerase: CWI35_13500.
Formate <=> CO2. Formate + NAD+ <=> H+ + CO2 + NADH (R00519, EC 1.17.1.9). Catalysed by formate dehydrogenase major subunit: CWI35_07785.
S-(Hydroxymethyl)glutathione <=> S-Formylglutathione. S-(Hydroxymethyl)glutathione + NAD+ <=> S-Formylglutathione + NADH + H+ (R06983, EC 1.1.1.284). Catalysed by S-(hydroxymethyl)glutathione dehydrogenase / alcohol dehydrogenase: CWI35_14375.
D-Gluconic acid <=> 6-Phospho-D-gluconate. ATP + D-Gluconic acid <=> ADP + 6-Phospho-D-gluconate (R01737, EC 2.7.1.12). Catalysed by gluconokinase: CWI35_00630.
L-Aspartate 4-semialdehyde <=> (2S,4S)-4-Hydroxy-2,3,4,5-tetrahydrodipicolinate. L-Aspartate 4-semialdehyde + Pyruvate <=> (2S,4S)-4-Hydroxy-2,3,4,5-tetrahydrodipicolinate + H2O (R10147, EC 4.3.3.7). Catalysed by 4-hydroxy-tetrahydrodipicolinate synthase: CWI35_03860, CWI35_12855.
3-Hydroxypimeloyl-CoA <=> 3-Oxopimeloyl-CoA. 3-Hydroxypimeloyl-CoA + NAD+ <=> 3-Oxopimeloyl-CoA + NADH + H+ (R05305, EC 1.1.1.35). Catalysed by 3-hydroxyacyl-CoA dehydrogenase: CWI35_12965.
3-Oxopimeloyl-CoA <=> Glutaryl-CoA. 3-Oxopimeloyl-CoA + CoA <=> Glutaryl-CoA + Acetyl-CoA (R05586, EC 2.3.1.16). Catalysed by acetyl-CoA acyltransferase: CWI35_03620, CWI35_12970, CWI35_14360.
Urea <=> HCO3- + Ammonia. Urea + 2 H2O <=> HCO3- + 2 Ammonia (R13420, EC 3.5.1.5). Catalysed by urease subunit alpha: ureC (CWI35_00680); urease subunit beta: CWI35_00675; urease subunit gamma: ureA (CWI35_00670).
Ammonia <=> L-Glutamine. ATP + L-Glutamate + Ammonia <=> ADP + Orthophosphate + L-Glutamine (R00253, EC 6.3.1.2). Catalysed by glutamine synthetase: glnA (CWI35_01925), glnA (CWI35_03585).
Allantoate <=> (S)-Ureidoglycine. Allantoate + H2O <=> (S)-Ureidoglycine + Ammonia + CO2 (R02423, EC 3.5.3.9). Catalysed by allantoate deiminase: CWI35_11675.
Acrylic acid <=> Acrylamide. Acrylic acid + Ammonia <=> Acrylamide + H2O (R05551, EC 3.5.1.4). Catalysed by amidase: amiE (CWI35_11485), CWI35_17070.
3'-Phosphoadenylyl sulfate <=> Adenylyl sulfate. 3'-Phosphoadenylyl sulfate + H2O <=> Adenylyl sulfate + Orthophosphate (R00508, EC 3.1.3.7). Catalysed by bifunctional oligoribonuclease and PAP phosphatase NrnA: CWI35_14465.
O-Succinyl-L-homoserine + Hydrogen sulfide <=> L-Homocysteine + Succinate (R01288, EC 2.5.1.48). Catalysed by cystathionine gamma-synthase: CWI35_05865.
Thiosulfate <=> Sulfite. Thiosulfate + Cyanide ion <=> Sulfite + Thiocyanate (R01931, EC 2.8.1.1). Catalysed by thiosulfate/3-mercaptopyruvate sulfurtransferase: CWI35_02350.
D-Glucose 1-phosphate <=> UDP-glucose. UTP + D-Glucose 1-phosphate <=> Diphosphate + UDP-glucose (R00289, EC 2.7.7.9). Catalysed by UTP--glucose-1-phosphate uridylyltransferase: galU (CWI35_11580).
UDP-glucose <=> UDP-glucuronate. UDP-glucose + H2O + 2 NAD+ <=> UDP-glucuronate + 2 NADH + 2 H+ (R00286, EC 1.1.1.22). Catalysed by UDPglucose 6-dehydrogenase: CWI35_05995, CWI35_11665.
Ethanol <=> Acetaldehyde. Ethanol + NAD+ <=> Acetaldehyde + NADH + H+ (R00754, EC 1.1.1.1). Catalysed by S-(hydroxymethyl)glutathione dehydrogenase / alcohol dehydrogenase: CWI35_14375; alcohol dehydrogenase, propanol-preferring: CWI35_06490.
D-Fructose 1-phosphate <=> Glycerone phosphate. D-Fructose 1-phosphate <=> Glycerone phosphate + D-Glyceraldehyde (R02568, EC 4.1.2.13). Catalysed by fructose-bisphosphate aldolase, class II: fba.
alpha-D-Glucose <=> beta-D-Glucose (R01602, EC 5.1.3.3). Catalysed by aldose 1-epimerase: CWI35_00790.
beta-D-Glucose <=> beta-D-Glucose 6-phosphate. ATP + beta-D-Glucose <=> ADP + beta-D-Glucose 6-phosphate (R01600, EC 2.7.1.2). Catalysed by glucokinase: CWI35_16185.
alpha-D-Glucose <=> alpha-D-Glucose 6-phosphate. ATP + alpha-D-Glucose <=> ADP + alpha-D-Glucose 6-phosphate (R01786, EC 2.7.1.2). Catalysed by glucokinase: CWI35_16185.
D-Glucose 1-phosphate <=> alpha-D-Glucose 6-phosphate (R00959, EC 5.4.2.2). Catalysed by phosphoglucomutase: CWI35_07430; phosphomannomutase / phosphoglucomutase: CWI35_08285.
Butanoyl-CoA <=> Crotonoyl-CoA. Butanoyl-CoA + FAD <=> FADH2 + Crotonoyl-CoA (R01175, EC 1.3.8.1). Catalysed by butyryl-CoA dehydrogenase: CWI35_11065.
Benzoyl phosphate <=> Benzoate. Benzoyl phosphate + H2O <=> Benzoate + Orthophosphate (R01421, EC 3.6.1.7). Catalysed by acylphosphatase: CWI35_08025.
L-Homoserine <=> O-Phospho-L-homoserine. ATP + L-Homoserine <=> ADP + O-Phospho-L-homoserine (R01771, EC 2.7.1.39). Catalysed by homoserine kinase: CWI35_13185.
O-Phospho-L-homoserine <=> L-Threonine. O-Phospho-L-homoserine + H2O <=> L-Threonine + Orthophosphate (R01466, EC 4.2.3.1). Catalysed by threonine synthase: CWI35_01400, CWI35_13180.
L-Homoserine <=> L-Aspartate 4-semialdehyde. L-Homoserine + NAD+ <=> L-Aspartate 4-semialdehyde + NADH + H+ (R01773, EC 1.1.1.3). Catalysed by homoserine dehydrogenase: CWI35_13175.
L-Homoserine <=> L-Aspartate 4-semialdehyde. L-Homoserine + NADP+ <=> L-Aspartate 4-semialdehyde + NADPH + H+ (R01775, EC 1.1.1.3). Catalysed by homoserine dehydrogenase: CWI35_13175.
L-Homoserine <=> O-Succinyl-L-homoserine. Succinyl-CoA + L-Homoserine <=> CoA + O-Succinyl-L-homoserine (R01777, EC 2.3.1.46). Catalysed by homoserine O-succinyltransferase/O-acetyltransferase: CWI35_01235.
(S)-Lactate <=> Pyruvate. (S)-Lactate + NAD+ <=> Pyruvate + NADH + H+ (R00703, EC 1.1.1.27). Catalysed by L-lactate dehydrogenase: CWI35_07685.
4-Hydroxyphenylacetate <=> 3,4-Dihydroxyphenylacetate. 4-Hydroxyphenylacetate + Oxygen + NADH + H+ <=> 3,4-Dihydroxyphenylacetate + NAD+ + H2O (R02698, EC 1.14.14.9). Catalysed by 4-hydroxyphenylacetate 3-monooxygenase: hpaB (CWI35_12845), hpaB (CWI35_17760).
N-Succinyl-LL-2,6-diaminoheptanedioate <=> LL-2,6-Diaminoheptanedioate. N-Succinyl-LL-2,6-diaminoheptanedioate + H2O <=> Succinate + LL-2,6-Diaminoheptanedioate (R02734, EC 3.5.1.18). Catalysed by succinyl-diaminopimelate desuccinylase: CWI35_14090.
LL-2,6-Diaminoheptanedioate <=> meso-2,6-Diaminoheptanedioate (R02735, EC 5.1.1.7). Catalysed by diaminopimelate epimerase: CWI35_13210.
meso-2,6-Diaminoheptanedioate <=> L-Lysine. meso-2,6-Diaminoheptanedioate <=> L-Lysine + CO2 (R00451, EC 4.1.1.20). Catalysed by diaminopimelate decarboxylase: lysA (CWI35_16920).
D-Fructose <=> D-Fructose 1-phosphate. Protein N(pi)-phospho-L-histidine + D-Fructose <=> Protein histidine + D-Fructose 1-phosphate (R03232, EC 2.7.1.202). Catalysed by fructose PTS system EIIBC or EIIC component: CWI35_00985.
D-Allose 6-phosphate <=> D-Allulose 6-phosphate (R09030, EC 5.3.1.6). Catalysed by ribose 5-phosphate isomerase B: rpiB.
3-Hydroxy-3-(4-methylpent-3-en-1-yl)glutaryl-CoA <=> 7-Methyl-3-oxo-6-octenoyl-CoA. 3-Hydroxy-3-(4-methylpent-3-en-1-yl)glutaryl-CoA <=> 7-Methyl-3-oxo-6-octenoyl-CoA + Acetate (R08090, EC 4.1.3.4). Catalysed by hydroxymethylglutaryl-CoA lyase: CWI35_02130.
7-Methyl-3-oxo-6-octenoyl-CoA <=> 5-Methylhex-4-enoyl-CoA + Acetyl-CoA. 7-Methyl-3-oxo-6-octenoyl-CoA + CoA <=> 5-Methylhex-4-enoyl-CoA + Acetyl-CoA (R08091, EC 2.3.1.16). Catalysed by acetyl-CoA acyltransferase: CWI35_03620, CWI35_12970, CWI35_14360.
(2E)-5-Methylhexa-2,4-dienoyl-CoA <=> 3-Hydroxy-5-methylhex-4-enoyl-CoA. (2E)-5-Methylhexa-2,4-dienoyl-CoA + H2O <=> 3-Hydroxy-5-methylhex-4-enoyl-CoA (R08093, EC 4.2.1.17). Catalysed by enoyl-CoA hydratase: CWI35_00225.
5-Methyl-3-oxo-4-hexenoyl-CoA <=> 3-Methylcrotonyl-CoA. 5-Methyl-3-oxo-4-hexenoyl-CoA + CoA <=> 3-Methylcrotonyl-CoA + Acetyl-CoA (R08095, EC 2.3.1.16). Catalysed by acetyl-CoA acyltransferase: CWI35_03620, CWI35_12970, CWI35_14360.
O-Phospho-L-serine <=> 3-Phosphonooxypyruvate. O-Phospho-L-serine + 2-Oxoglutarate <=> 3-Phosphonooxypyruvate + L-Glutamate (R04173, EC 2.6.1.52). Catalysed by phosphoserine aminotransferase: CWI35_06930.
2,3,4,5-Tetrahydrodipicolinate <=> (2S,4S)-4-Hydroxy-2,3,4,5-tetrahydrodipicolinate. 2,3,4,5-Tetrahydrodipicolinate + NAD+ + H2O <=> (2S,4S)-4-Hydroxy-2,3,4,5-tetrahydrodipicolinate + NADH + H+ (R04198, EC 1.17.1.8). Catalysed by 4-hydroxy-tetrahydrodipicolinate reductase: CWI35_17505.
2,3,4,5-Tetrahydrodipicolinate <=> (2S,4S)-4-Hydroxy-2,3,4,5-tetrahydrodipicolinate. 2,3,4,5-Tetrahydrodipicolinate + NADP+ + H2O <=> (2S,4S)-4-Hydroxy-2,3,4,5-tetrahydrodipicolinate + NADPH + H+ (R04199, EC 1.17.1.8). Catalysed by 4-hydroxy-tetrahydrodipicolinate reductase: CWI35_17505.
N-Succinyl-LL-2,6-diaminoheptanedioate <=> N-Succinyl-2-L-amino-6-oxoheptanedioate. N-Succinyl-LL-2,6-diaminoheptanedioate + 2-Oxoglutarate <=> N-Succinyl-2-L-amino-6-oxoheptanedioate + L-Glutamate (R04475, EC 2.6.1.17). Catalysed by acetylornithine/N-succinyldiaminopimelate aminotransferase: CWI35_06225.
Chloroacetaldehyde <=> Chloroacetic acid. Chloroacetaldehyde + NAD+ + H2O <=> Chloroacetic acid + NADH + H+ (R05286, EC 1.2.1.3). Catalysed by aldehyde dehydrogenase (NAD+): CWI35_00235.
trans-3-Chloro-2-propene-1-ol <=> trans-3-Chloroallyl aldehyde. trans-3-Chloro-2-propene-1-ol + NAD+ <=> trans-3-Chloroallyl aldehyde + NADH + H+ (R05233, EC 1.1.1.1). Catalysed by S-(hydroxymethyl)glutathione dehydrogenase / alcohol dehydrogenase: CWI35_14375; alcohol dehydrogenase, propanol-preferring: CWI35_06490.
trans-3-Chloroallyl aldehyde <=> trans-3-Chloroacrylic acid. trans-3-Chloroallyl aldehyde + H2O <=> trans-3-Chloroacrylic acid + 2 H+ (R05237, EC 1.2.1.3). Catalysed by aldehyde dehydrogenase (NAD+): CWI35_00235.
cis-3-Chloro-2-propene-1-ol <=> cis-3-Chloroallyl aldehyde. cis-3-Chloro-2-propene-1-ol + NAD+ <=> cis-3-Chloroallyl aldehyde + NADH + H+ (R05234, EC 1.1.1.1). Catalysed by S-(hydroxymethyl)glutathione dehydrogenase / alcohol dehydrogenase: CWI35_14375; alcohol dehydrogenase, propanol-preferring: CWI35_06490.
cis-3-Chloroallyl aldehyde <=> cis-3-Chloroacrylic acid. cis-3-Chloroallyl aldehyde + H2O <=> cis-3-Chloroacrylic acid + 2 H+ (R05238, EC 1.2.1.3). Catalysed by aldehyde dehydrogenase (NAD+): CWI35_00235.
Benzoylacetyl-CoA <=> Benzoyl-CoA. Benzoylacetyl-CoA + CoA <=> Benzoyl-CoA + Acetyl-CoA (R05506, EC 2.3.1.16). Catalysed by acetyl-CoA acyltransferase: CWI35_03620, CWI35_12970, CWI35_14360.
1-Hydroxymethylnaphthalene <=> 1-Naphthaldehyde. 1-Hydroxymethylnaphthalene + NAD+ <=> 1-Naphthaldehyde + NADH + H+ (R06917, EC 1.1.1.1). Catalysed by S-(hydroxymethyl)glutathione dehydrogenase / alcohol dehydrogenase: CWI35_14375; alcohol dehydrogenase, propanol-preferring: CWI35_06490.
(2-Naphthyl)methanol <=> 2-Naphthaldehyde. (2-Naphthyl)methanol + NAD+ <=> 2-Naphthaldehyde + NADH + H+ (R06927, EC 1.1.1.1). Catalysed by S-(hydroxymethyl)glutathione dehydrogenase / alcohol dehydrogenase: CWI35_14375; alcohol dehydrogenase, propanol-preferring: CWI35_06490.
2-Phenylacetamide <=> Phenylacetic acid. 2-Phenylacetamide + H2O <=> Phenylacetic acid + Ammonia (R02540, EC 3.5.1.4). Catalysed by amidase: amiE, CWI35_17070.
Benzamide <=> Benzoate. Benzamide + H2O <=> Benzoate + Ammonia (R05590, EC 3.5.1.4). Catalysed by amidase: amiE, CWI35_17070.
scyllo-Inositol <=> 2,4,6/3,5-Pentahydroxycyclohexanone. scyllo-Inositol + NADP+ <=> 2,4,6/3,5-Pentahydroxycyclohexanone + NADPH + H+ (R09954, EC 1.1.1.-). Catalysed by scyllo-inositol 2-dehydrogenase (NADP+): CWI35_11750.
Methanesulfonic acid <=> Sulfite. Methanesulfonic acid + Reduced FMN + Oxygen <=> FMN + Sulfite + H2O + Formaldehyde (R10206, EC 1.14.14.34, 1.14.14.5). Catalysed by FMN reductase: ssuE (CWI35_11885), ssuE (CWI35_14820); alkanesulfonate monooxygenase: CWI35_11870, ssuD (CWI35_14825).
3,24-Dioxocholest-4-en-26-oyl-CoA <=> 3-Oxochol-4-en-24-oyl-CoA. 3,24-Dioxocholest-4-en-26-oyl-CoA + CoA <=> 3-Oxochol-4-en-24-oyl-CoA + Propanoyl-CoA (R13467, EC 2.3.1.16). Catalysed by acetyl-CoA acyltransferase: CWI35_03620, CWI35_12970, CWI35_14360.
3,22-Dioxochol-4-en-24-oyl-CoA <=> 3-Oxopregnene-20-carboxyl-CoA. 3,22-Dioxochol-4-en-24-oyl-CoA + CoA <=> 3-Oxopregnene-20-carboxyl-CoA + Acetyl-CoA (R13471, EC 2.3.1.16). Catalysed by acetyl-CoA acyltransferase: CWI35_03620, CWI35_12970, CWI35_14360.
3-[(3aS,4S,5R,7aS)-5-Hydroxy-7a-methyl-1-oxooctahydro-1H-inden-4-yl]-3-oxopropanoyl-CoA <=> (3aS,4S,5R,7aS)-5-Hydroxy-7a-methyl-1-oxooctahydro-1H-indene-4-carboxyl-CoA + Acetyl-CoA. 3-[(3aS,4S,5R,7aS)-5-Hydroxy-7a-methyl-1-oxooctahydro-1H-inden-4-yl]-3-oxopropanoyl-CoA + CoA <=> (3aS,4S,5R,7aS)-5-Hydroxy-7a-methyl-1-oxooctahydro-1H-indene-4-carboxyl-CoA + Acetyl-CoA (R13479, EC 2.3.1.16). Catalysed by acetyl-CoA acyltransferase: CWI35_03620, CWI35_12970, CWI35_14360.
9-Carboxy-6-methyl-3,7-dioxononanoyl-CoA <=> 7-Carboxy-4-methyl-5-oxoheptanoyl-CoA. 9-Carboxy-6-methyl-3,7-dioxononanoyl-CoA + CoA <=> 7-Carboxy-4-methyl-5-oxoheptanoyl-CoA + Acetyl-CoA (R13483, EC 2.3.1.16). Catalysed by acetyl-CoA acyltransferase: CWI35_03620, CWI35_12970, CWI35_14360.

Other genes on the map:
CWI35_05635: (2Fe-2S)-binding protein [K04755]

This pathway is Microbial metabolism in diverse environments - Bacillus caldolyticus.
KEGG pathway bcal01120

Modules complete in this genome:
Pentose phosphate pathway, non-oxidative phase, fructose-6P => ribose-5P (M00007)
Assimilatory sulfate reduction, sulfate => H2S (M00176)
Assimilatory nitrate reduction, nitrate => ammonia (M00531)
Phosphate acetyltransferase-acetate kinase pathway, acetyl-CoA => acetate (M00579)
